One subsystem of AGORA2 Bacillus cereus BAG5O 1, a genome-scale metabolic model of Bacillus cereus BAG5O 1, version 2.01: 4 reactions and 7 genes.

1. Adenine Phosphoribosyltransferase, EC 2.4.2.7, 2.4.2.8
   Adenine + 5-Phospho-alpha-D-ribose 1-diphosphate → AMP + Diphosphate  (cytosol)
   Genes: IEC_RS17910 or WP_000346217.1
   Rhea 16612; KEGG R00190; MetaNetX MNXR95482

2. Guanine Phosphoribosyltransferase, EC 2.4.2.22, 2.4.2.7, 2.4.2.8
   Guanine + 5-Phospho-alpha-D-ribose 1-diphosphate → GMP + Diphosphate  (cytosol)
   Genes: IEC_RS19965 or IEC_RS23500
   Rhea 25427; KEGG R01229; MetaNetX MNXR100409

3. Hypoxanthine Phosphoribosyltransferase (Hypoxanthine), EC 2.4.2.8
   Hypoxanthine + 5-Phospho-alpha-D-ribose 1-diphosphate → IMP + Diphosphate  (cytosol)
   Genes: IEC_RS19965 or IEC_RS23500
   Rhea 17976; KEGG R01132; MetaNetX MNXR100752

4. uracil phosphoribosyltransferase, EC 2.4.2.9
   5-Phospho-alpha-D-ribose 1-diphosphate + uracil → Diphosphate + UMP  (cytosol)
   Genes: (IEC_RS14985 or WP_000517536.1 or IEC_RS22300) and IEC_RS14985
   KEGG R00966; MetaNetX MNXR105142

Genes: IEC_RS17910, WP_000346217.1, IEC_RS19965, IEC_RS23500, IEC_RS14985, WP_000517536.1, IEC_RS22300

Subsystem: Nucleotide salvage pathway